Pathway: Biosynthesis of secondary metabolites - Peribacillus muralis (part 3 of 3)
KEGG pathway bmur01110
Organism: Peribacillus muralis (Prokaryotes > Bacteria > Bacilli > Peribacillus)
Projected from a reference pathway through KEGG orthologs, so not all of it need apply to this organism.

## Further reactions
- N-Acetyl-L-glutamate 5-semialdehyde <=> N-Acetyl-L-glutamate 5-phosphate. N-Acetyl-L-glutamate 5-semialdehyde + Orthophosphate + NADP+ <=> N-Acetyl-L-glutamate 5-phosphate + NADPH + H+ (R03443, EC 1.2.1.38). Catalysed by N-acetyl-gamma-glutamyl-phosphate reductase: ABE28_006020.
- S-Adenosylmethioninamine + Putrescine <=> Spermidine. S-Adenosylmethioninamine + Putrescine <=> 5'-Methylthioadenosine + Spermidine (R01920, EC 2.5.1.16). Catalysed by spermidine synthase: ABE28_023055.
- sn-Glycerol 3-phosphate <=> Glycerone phosphate. sn-Glycerol 3-phosphate + NAD+ <=> Glycerone phosphate + NADH + H+ (R00842, EC 1.1.1.94). Catalysed by glycerol-3-phosphate dehydrogenase (NAD(P)+): ABE28_014330.
- sn-Glycerol 3-phosphate <=> Glycerone phosphate. sn-Glycerol 3-phosphate + NADP+ <=> Glycerone phosphate + NADPH + H+ (R00844, EC 1.1.1.94). Catalysed by glycerol-3-phosphate dehydrogenase (NAD(P)+): ABE28_014330.
- sn-Glycerol 3-phosphate <=> Glycerone phosphate. sn-Glycerol 3-phosphate + FAD <=> Glycerone phosphate + FADH2 (R00848, EC 1.1.5.3). Catalysed by glycerol-3-phosphate dehydrogenase: ABE28_021015.
- sn-Glycerol 3-phosphate <=> 1-Acyl-sn-glycerol 3-phosphate. Acyl phosphate + sn-Glycerol 3-phosphate <=> 1-Acyl-sn-glycerol 3-phosphate + Orthophosphate (R12241, EC 2.3.1.275). Catalysed by acyl phosphate:glycerol-3-phosphate acyltransferase: ABE28_010755.
- D-Ribulose 5-phosphate <=> D-Xylulose 5-phosphate (R01529, EC 5.1.3.1). Catalysed by ribulose-phosphate 3-epimerase: ABE28_007730, ABE28_013515.
- 2-Polyprenyl-6-methoxy-1,4-benzoquinone <=> 2-Polyprenyl-3-methyl-6-methoxy-1,4-benzoquinone. 2-Polyprenyl-6-methoxy-1,4-benzoquinone + S-Adenosyl-L-methionine <=> 2-Polyprenyl-3-methyl-6-methoxy-1,4-benzoquinone + S-Adenosyl-L-homocysteine (R08774). Catalysed by demethylmenaquinone methyltransferase / 2-methoxy-6-polyprenyl-1,4-benzoquinol methylase: ABE28_014275.
- D-Fructose 6-phosphate <=> D-Fructose 1,6-bisphosphate. ATP + D-Fructose 6-phosphate <=> ADP + D-Fructose 1,6-bisphosphate (R00756, EC 2.7.1.11). Catalysed by 6-phosphofructokinase 1: ABE28_016995.
- D-Fructose 1,6-bisphosphate <=> Glycerone phosphate + D-Glyceraldehyde 3-phosphate (R01068, EC 4.1.2.13). Catalysed by fructose-bisphosphate aldolase, class II: ABE28_004980, ABE28_022970.
- D-Glyceraldehyde 3-phosphate <=> Glycerone phosphate (R01015, EC 5.3.1.1). Catalysed by triosephosphate isomerase (TIM): ABE28_022135.
- D-Glyceraldehyde 3-phosphate <=> 3-Phospho-D-glyceroyl phosphate. D-Glyceraldehyde 3-phosphate + Orthophosphate + NAD+ <=> 3-Phospho-D-glyceroyl phosphate + NADH + H+ (R01061, EC 1.2.1.12, 1.2.1.59). Catalysed by glyceraldehyde 3-phosphate dehydrogenase (phosphorylating): ABE28_022145; glyceraldehyde-3-phosphate dehydrogenase (NAD(P)+) (phosphorylating): ABE28_016905.
- D-Glyceraldehyde 3-phosphate <=> 3-Phospho-D-glyceroyl phosphate. D-Glyceraldehyde 3-phosphate + Orthophosphate + NADP+ <=> 3-Phospho-D-glyceroyl phosphate + NADPH + H+ (R01063, EC 1.2.1.59). Catalysed by glyceraldehyde-3-phosphate dehydrogenase (NAD(P)+) (phosphorylating): ABE28_016905.
- D-Glyceraldehyde 3-phosphate + D-Fructose 6-phosphate <=> D-Erythrose 4-phosphate + D-Xylulose 5-phosphate. D-Fructose 6-phosphate + D-Glyceraldehyde 3-phosphate <=> D-Erythrose 4-phosphate + D-Xylulose 5-phosphate (R01067, EC 2.2.1.1). Catalysed by transketolase: ABE28_005010, ABE28_005015, ABE28_009965.
- D-Glyceraldehyde 3-phosphate + Sedoheptulose 7-phosphate <=> D-Xylulose 5-phosphate + D-Ribose 5-phosphate. Sedoheptulose 7-phosphate + D-Glyceraldehyde 3-phosphate <=> D-Ribose 5-phosphate + D-Xylulose 5-phosphate (R01641, EC 2.2.1.1). Catalysed by transketolase: ABE28_005010, ABE28_005015, ABE28_009965.
- D-Ribose 5-phosphate <=> 5-Phospho-alpha-D-ribose 1-diphosphate. ATP + D-Ribose 5-phosphate <=> AMP + 5-Phospho-alpha-D-ribose 1-diphosphate (R01049, EC 2.7.6.1). Catalysed by ribose-phosphate pyrophosphokinase: ABE28_000230.
- D-Ribose 5-phosphate <=> D-Ribulose 5-phosphate (R01056, EC 5.3.1.6). Catalysed by ribose 5-phosphate isomerase B: ABE28_022895.
- D-Glyceraldehyde 3-phosphate + Sedoheptulose 7-phosphate <=> D-Erythrose 4-phosphate + D-Fructose 6-phosphate. Sedoheptulose 7-phosphate + D-Glyceraldehyde 3-phosphate <=> D-Erythrose 4-phosphate + D-Fructose 6-phosphate (R08575, EC 2.2.1.2). Catalysed by transaldolase: ABE28_022965.
- D-Fructose 6-phosphate <=> D-Fructose 1,6-bisphosphate. D-Fructose 1,6-bisphosphate + H2O <=> D-Fructose 6-phosphate + Orthophosphate (R00762, EC 3.1.3.11). Catalysed by fructose-1,6-bisphosphatase II: ABE28_022955.
- L-2-Aminoadipate <=> 2-Oxoadipate. L-2-Aminoadipate + 2-Oxoglutarate <=> 2-Oxoadipate + L-Glutamate (R01939, EC 2.6.1.39). Catalysed by 2-aminoadipate transaminase: ABE28_020975.
- 2-Oxoadipate <=> Glutaryl-CoA. 2-Oxoadipate + CoA + NAD+ <=> Glutaryl-CoA + CO2 + NADH + H+ (R01933, EC 1.2.1.-). Catalysed by dihydrolipoyl dehydrogenase: ABE28_005390, ABE28_007160, ABE28_014870; 2-oxoglutarate dehydrogenase E2 component (dihydrolipoamide succinyltransferase): ABE28_012970.
- Indole <=> L-Tryptophan. L-Serine + Indole <=> L-Tryptophan + H2O (R00674, EC 4.2.1.20). Catalysed by tryptophan synthase alpha chain: ABE28_007225; tryptophan synthase beta chain: ABE28_007220.
- S-Adenosyl-L-methionine <=> S-Adenosylmethioninamine. S-Adenosyl-L-methionine + H+ <=> S-Adenosylmethioninamine + CO2 (R00178, EC 4.1.1.50). Catalysed by S-adenosylmethionine decarboxylase: ABE28_011915, ABE28_016900.
- 2,3,4,5-Tetrahydrodipicolinate <=> N-Acetyl-L-2-amino-6-oxopimelate. 2,3,4,5-Tetrahydrodipicolinate + Acetyl-CoA + H2O <=> N-Acetyl-L-2-amino-6-oxopimelate + CoA (R04364, EC 2.3.1.89). Catalysed by tetrahydrodipicolinate N-acetyltransferase: ABE28_007105.
- L-Arginine <=> Urea + L-Ornithine. L-Arginine + H2O <=> L-Ornithine + Urea (R00551, EC 3.5.3.1). Catalysed by arginase: ABE28_000865, ABE28_011325.
- L-Arginine <=> L-Citrulline. L-Arginine + H2O <=> L-Citrulline + Ammonia (R00552, EC 3.5.3.6). Catalysed by arginine deiminase: ABE28_013740.
- L-Arginine <=> Agmatine. L-Arginine <=> Agmatine + CO2 (R00566, EC 4.1.1.19). Catalysed by arginine decarboxylase: ABE28_007180.
- Agmatine <=> Putrescine. Agmatine + H2O <=> Putrescine + Urea (R01157, EC 3.5.3.11). Catalysed by agmatinase: ABE28_003995, ABE28_013790, ABE28_023050.
- Propanoyl-CoA <=> (S)-Methylmalonyl-CoA. ATP + Propanoyl-CoA + HCO3- <=> ADP + Orthophosphate + (S)-Methylmalonyl-CoA (R01859, EC 6.4.1.3). Catalysed by propionyl-CoA carboxylase beta subunit: ABE28_014800.
- Prephenate <=> 3-(4-Hydroxyphenyl)pyruvate. Prephenate + NAD+ <=> 3-(4-Hydroxyphenyl)pyruvate + CO2 + NADH + H+ (R01728, EC 1.3.1.12). Catalysed by prephenate dehydrogenase: ABE28_014235.
- Isocitrate <=> Oxalosuccinate. Isocitrate + NADP+ <=> Oxalosuccinate + NADPH + H+ (R01899, EC 1.1.1.42). Catalysed by isocitrate dehydrogenase: ABE28_016955.
- Oxalosuccinate <=> 2-Oxoglutarate. Oxalosuccinate <=> 2-Oxoglutarate + CO2 (R00268, EC 1.1.1.42). Catalysed by isocitrate dehydrogenase: ABE28_016955.
- (S)-Malate <=> Oxaloacetate. (S)-Malate + Quinone <=> Oxaloacetate + Hydroquinone (R00361, EC 1.1.5.4). Catalysed by malate dehydrogenase (quinone): ABE28_004075.
- (S)-Malate <=> Fumarate. (S)-Malate <=> Fumarate + H2O (R01082, EC 4.2.1.2). Catalysed by fumarate hydratase, class I: ABE28_002755; fumarate hydratase, class II: ABE28_005520.
- D-Glucose 1-phosphate <=> alpha-D-Glucose 6-phosphate (R00959, EC 5.4.2.2). Catalysed by phosphoglucomutase: ABE28_004855, ABE28_020215.
- alpha-D-Glucose 6-phosphate <=> beta-D-Glucose 6-phosphate (R02739, EC 5.3.1.9). Catalysed by glucose-6-phosphate isomerase: ABE28_021315.
- beta-D-Glucose 6-phosphate <=> D-Glucono-1,5-lactone 6-phosphate. beta-D-Glucose 6-phosphate + NADP+ <=> D-Glucono-1,5-lactone 6-phosphate + NADPH + H+ (R02736, EC 1.1.1.363, 1.1.1.49). Catalysed by glucose-6-phosphate 1-dehydrogenase: ABE28_014775.
- D-Glucono-1,5-lactone 6-phosphate <=> 6-Phospho-D-gluconate. D-Glucono-1,5-lactone 6-phosphate + H2O <=> 6-Phospho-D-gluconate (R02035, EC 3.1.1.31). Catalysed by 6-phosphogluconolactonase: ABE28_012260.
- 6-Phospho-D-gluconate <=> D-Ribulose 5-phosphate. 6-Phospho-D-gluconate + NADP+ <=> D-Ribulose 5-phosphate + CO2 + NADPH + H+ (R01528, EC 1.1.1.44). Catalysed by 6-phosphogluconate dehydrogenase: ABE28_001670, ABE28_014785.
- 6-Phospho-D-gluconate <=> D-Ribulose 5-phosphate. 6-Phospho-D-gluconate + NAD+ <=> D-Ribulose 5-phosphate + CO2 + NADH + H+ (R10221, EC 1.1.1.343). Catalysed by 6-phosphogluconate dehydrogenase: ABE28_001670, ABE28_014785.
- beta-D-Glucose 6-phosphate <=> D-Glucono-1,5-lactone 6-phosphate. beta-D-Glucose 6-phosphate + NAD+ <=> D-Glucono-1,5-lactone 6-phosphate + NADH + H+ (R10907, EC 1.1.1.363). Catalysed by glucose-6-phosphate 1-dehydrogenase: ABE28_014775.
- alpha-D-Glucose 6-phosphate <=> beta-D-Fructose 6-phosphate (R02740, EC 5.3.1.9). Catalysed by glucose-6-phosphate isomerase: ABE28_021315.
- alpha-D-Glucose 6-phosphate <=> D-Fructose 6-phosphate (R13199, EC 5.3.1.9). Catalysed by glucose-6-phosphate isomerase: ABE28_021315.
- D-Glucose 1-phosphate <=> D-Glucose 6-phosphate (R08639, EC 5.4.2.2). Catalysed by phosphoglucomutase: ABE28_004855, ABE28_020215.
- D-Glucose 6-phosphate <=> D-Glucose. ATP + D-Glucose <=> ADP + D-Glucose 6-phosphate (R00299, EC 2.7.1.2). Catalysed by glucokinase: ABE28_013600, ABE28_015185.
- D-Gluconic acid <=> 6-Phospho-D-gluconate. ATP + D-Gluconic acid <=> ADP + 6-Phospho-D-gluconate (R01737, EC 2.7.1.12). Catalysed by gluconokinase: ABE28_001660, ABE28_023210.
- D-Glucose 6-phosphate <=> D-Fructose 6-phosphate (R00771, EC 5.3.1.9). Catalysed by glucose-6-phosphate isomerase: ABE28_021315.
- 1D-myo-Inositol 3-phosphate <=> myo-Inositol. 1D-myo-Inositol 3-phosphate + H2O <=> myo-Inositol + Orthophosphate (R01187, EC 3.1.3.25). Catalysed by myo-inositol-1(or 4)-monophosphatase: ABE28_007240.
- Starch <=> D-Glucose 1-phosphate. Starch + Orthophosphate <=> Amylose + D-Glucose 1-phosphate (R02111, EC 2.4.1.1). Catalysed by pullulanase: ABE28_011865.
- Starch <=> Maltose + Dextrin. Starch <=> Dextrin + Maltose (R02112, EC 3.2.1.1, 3.2.1.133, 3.2.1.2). Catalysed by alpha-amylase: ABE28_023605; beta-amylase: ABE28_011720; cyclomaltodextrinase / maltogenic alpha-amylase / neopullulanase: ABE28_005930.
- Maltodextrin <=> Maltose. Maltodextrin + H2O <=> Maltose (R11262, EC 3.2.1.1, 3.2.1.133, 3.2.1.2). Catalysed by alpha-amylase: ABE28_023605; beta-amylase: ABE28_011720; cyclomaltodextrinase / maltogenic alpha-amylase / neopullulanase: ABE28_005930.
- L-Homoserine <=> O-Succinyl-L-homoserine. Succinyl-CoA + L-Homoserine <=> CoA + O-Succinyl-L-homoserine (R01777, EC 2.3.1.46). Catalysed by homoserine O-succinyltransferase/O-acetyltransferase: ABE28_013460.
- O-Succinyl-L-homoserine <=> Succinate + L-Cystathionine. O-Succinyl-L-homoserine + L-Cysteine <=> L-Cystathionine + Succinate (R03260, EC 2.5.1.48). Catalysed by cystathionine gamma-synthase: ABE28_005515.
- Succinate <=> Succinyl-CoA. ATP + Succinate + CoA <=> ADP + Orthophosphate + Succinyl-CoA (R00405, EC 6.2.1.5). Catalysed by succinyl-CoA synthetase alpha subunit: ABE28_007890; succinyl-CoA synthetase beta subunit: ABE28_007885.
- Succinate <=> Fumarate. Quinone + Succinate <=> Hydroquinone + Fumarate (R02164, EC 1.3.5.1). Catalysed by succinate dehydrogenase flavoprotein subunit: ABE28_016665; succinate dehydrogenase iron-sulfur subunit: ABE28_016660; succinate dehydrogenase cytochrome b subunit: ABE28_016670.
- Succinate <=> Succinyl-CoA. Succinyl-CoA + Acetate <=> Acetyl-CoA + Succinate (R10343, EC 2.8.3.18). Catalysed by succinyl-CoA:acetate CoA-transferase: ABE28_002435.
- L-Threonine <=> 2-Oxobutanoate. L-Threonine <=> 2-Oxobutanoate + Ammonia (R00996, EC 4.3.1.19). Catalysed by threonine dehydratase: ABE28_013360.
- Penicillin <=> 6-Aminopenicillanate. Penicillin + H2O <=> Carboxylate + 6-Aminopenicillanate (R02170, EC 3.5.1.11). Catalysed by penicillin G amidase: ABE28_021245.
- Penicillin <=> Penicilloic acid. Penicillin + H2O <=> Penicilloic acid (R06363, EC 3.5.2.6). Catalysed by beta-lactamase class A: ABE28_006560, ABE28_019620.
- Fe-coproporphyrin III <=> Coproporphyrin III. Fe-coproporphyrin III + 2 H+ <=> Coproporphyrin III + Fe2+ (R11329, EC 4.99.1.9). Catalysed by protoporphyrin/coproporphyrin ferrochelatase: ABE28_005790.
- Aminofructose 6-phosphate <=> Iminoerythrose 4-phosphate. Aminofructose 6-phosphate + D-Ribose 5-phosphate <=> Iminoerythrose 4-phosphate + Sedoheptulose 7-phosphate (R06590, EC 2.2.1.1). Catalysed by transketolase: ABE28_005010, ABE28_005015, ABE28_009965.
- 4,4'-Diaponeurosporene <=> 4,4'-Diaponeurosporenic acid. 4,4'-Diaponeurosporene + 3 Reduced acceptor + 3 Oxygen <=> 4,4'-Diaponeurosporenic acid + 3 Acceptor + 4 H2O (R07654). Catalysed by diapolycopene oxygenase: ABE28_002620, ABE28_013810.
- 4,4'-Diapolycopene <=> 4,4'-Diapolycopenedial. 4,4'-Diapolycopene + 4 Reduced acceptor + 4 Oxygen <=> 4,4'-Diapolycopenedial + 4 Acceptor + 6 H2O (R09671, EC 1.14.99.44). Catalysed by diapolycopene oxygenase: ABE28_002620, ABE28_013810.
- AMP <=> ADP. ATP + AMP <=> 2 ADP (R00127, EC 2.7.4.3). Catalysed by adenylate kinase: ABE28_000690.
- IMP <=> 1-(5'-Phosphoribosyl)-5-formamido-4-imidazolecarboxamide. IMP + H2O <=> 1-(5'-Phosphoribosyl)-5-formamido-4-imidazolecarboxamide (R01127, EC 3.5.4.10). Catalysed by phosphoribosylaminoimidazolecarboxamide formyltransferase / IMP cyclohydrolase: ABE28_001935.
- IMP <=> Xanthosine 5'-phosphate. IMP + NAD+ + H2O <=> Xanthosine 5'-phosphate + NADH + H+ (R01130, EC 1.1.1.205). Catalysed by IMP dehydrogenase: ABE28_000020.
- Xanthosine 5'-phosphate <=> Xanthine. Xanthosine 5'-phosphate + Diphosphate <=> Xanthine + 5-Phospho-alpha-D-ribose 1-diphosphate (R02142, EC 2.4.2.22, 2.4.2.8). Catalysed by hypoxanthine phosphoribosyltransferase: ABE28_000350; xanthine phosphoribosyltransferase: ABE28_013945.
- Xanthosine 5'-phosphate <=> Xanthosine. Xanthosine 5'-phosphate + H2O <=> Xanthosine + Orthophosphate (R02719, EC 3.1.3.5). Catalysed by 5'-nucleotidase: ABE28_021705; 2',3'-cyclic-nucleotide 2'-phosphodiesterase / 3'-nucleotidase / 5'-nucleotidase: ABE28_021220.
- Xanthosine <=> Xanthine. Xanthosine + Orthophosphate <=> Xanthine + alpha-D-Ribose 1-phosphate (R02297, EC 2.4.2.1). Catalysed by purine-nucleoside phosphorylase: ABE28_014625; purine-nucleoside phosphorylase: ABE28_013185.
- L-Asparagine <=> L-Aspartate. L-Asparagine + H2O <=> L-Aspartate + Ammonia (R00485, EC 3.5.1.1). Catalysed by L-asparaginase: ABE28_011835, ABE28_014395.
- Sulfate <=> Adenylyl sulfate. ATP + Sulfate <=> Diphosphate + Adenylyl sulfate (R00529, EC 2.7.7.4). Catalysed by sulfate adenylyltransferase: ABE28_012085, ABE28_012530.
- L-Asparagine <=> L-Aspartate. ATP + L-Aspartate + L-Glutamine + H2O <=> AMP + Diphosphate + L-Asparagine + L-Glutamate (R00578, EC 6.3.5.4). Catalysed by asparagine synthase (glutamine-hydrolysing): ABE28_005925, ABE28_008660, ABE28_020470.
- N-Acetylornithine <=> L-Ornithine. N-Acetylornithine + H2O <=> Acetate + L-Ornithine (R00669, EC 3.5.1.16). Catalysed by acetylornithine deacetylase: ABE28_013270, ABE28_018440.
- (S)-Lactate <=> Pyruvate. (S)-Lactate + NAD+ <=> Pyruvate + NADH + H+ (R00703, EC 1.1.1.27). Catalysed by L-lactate dehydrogenase: ABE28_017530.
- Ethanol <=> Acetaldehyde. Ethanol + NAD+ <=> Acetaldehyde + NADH + H+ (R00754, EC 1.1.1.1). Catalysed by S-(hydroxymethyl)glutathione dehydrogenase / alcohol dehydrogenase: ABE28_003780.
- 5-Phosphoribosylamine <=> 5-Phospho-alpha-D-ribose 1-diphosphate. 5-Phosphoribosylamine + Diphosphate + L-Glutamate <=> L-Glutamine + 5-Phospho-alpha-D-ribose 1-diphosphate + H2O (R01072, EC 2.4.2.14). Catalysed by amidophosphoribosyltransferase: ABE28_001920.
- L-Leucine <=> 4-Methyl-2-oxopentanoate. L-Leucine + H2O + NAD+ <=> 4-Methyl-2-oxopentanoate + Ammonia + NADH + H+ (R01088, EC 1.4.1.9). Catalysed by leucine dehydrogenase: ABE28_014875.
- L-Leucine <=> 4-Methyl-2-oxopentanoate. L-Leucine + 2-Oxoglutarate <=> 4-Methyl-2-oxopentanoate + L-Glutamate (R01090, EC 2.6.1.42). Catalysed by branched-chain amino acid aminotransferase: ABE28_012185.
- Butanoyl-CoA <=> Crotonoyl-CoA. Butanoyl-CoA + FAD <=> FADH2 + Crotonoyl-CoA (R01175, EC 1.3.8.1, 1.3.8.7). Catalysed by butyryl-CoA dehydrogenase: ABE28_023005; acyl-CoA dehydrogenase: ABE28_003570, ABE28_006825, ABE28_010785.
- alpha-D-Glucose <=> beta-D-Glucose (R01602, EC 5.1.3.3). Catalysed by aldose 1-epimerase: ABE28_006545, ABE28_020020.
- beta-D-Glucose <=> beta-D-Glucose 6-phosphate. ATP + beta-D-Glucose <=> ADP + beta-D-Glucose 6-phosphate (R01600, EC 2.7.1.2). Catalysed by glucokinase: ABE28_013600, ABE28_015185.
- Apo-[acyl-carrier protein] <=> Acyl-carrier protein. CoA + Apo-[acyl-carrier protein] <=> Adenosine 3',5'-bisphosphate + Acyl-carrier protein (R01625, EC 2.7.8.7). Catalysed by holo-[acyl-carrier protein] synthase: ABE28_001375.
- alpha-D-Glucose <=> alpha-D-Glucose 6-phosphate. ATP + alpha-D-Glucose <=> ADP + alpha-D-Glucose 6-phosphate (R01786, EC 2.7.1.2). Catalysed by glucokinase: ABE28_013600, ABE28_015185.
- (S)-3-Hydroxybutanoyl-CoA <=> Acetoacetyl-CoA. (S)-3-Hydroxybutanoyl-CoA + NAD+ <=> Acetoacetyl-CoA + NADH + H+ (R01975, EC 1.1.1.35). Catalysed by 3-hydroxyacyl-CoA dehydrogenase: ABE28_002795.
- N-Acetylornithine <=> N-Acetyl-L-glutamate 5-semialdehyde. N-Acetylornithine + 2-Oxoglutarate <=> N-Acetyl-L-glutamate 5-semialdehyde + L-Glutamate (R02283, EC 2.6.1.11). Catalysed by acetylornithine/N-succinyldiaminopimelate aminotransferase: ABE28_006035.
- Bilirubin beta-diglucuronide <=> D-Urobilinogen. Bilirubin beta-diglucuronide + 2 H2O + 3 Reduced acceptor <=> D-Urobilinogen + 2 D-Glucuronate + 3 Acceptor (R04979, EC 3.2.1.31). Catalysed by beta-glucuronidase: ABE28_003915.
- N6-Acetyl-LL-2,6-diaminoheptanedioate <=> LL-2,6-Diaminoheptanedioate. N6-Acetyl-LL-2,6-diaminoheptanedioate + H2O <=> Acetate + LL-2,6-Diaminoheptanedioate (R02733, EC 3.5.1.47). Catalysed by N-acetyldiaminopimelate deacetylase: ABE28_007110.
- (S)-3-Hydroxybutanoyl-CoA <=> Crotonoyl-CoA. (S)-3-Hydroxybutanoyl-CoA <=> Crotonoyl-CoA + H2O (R03026, EC 4.2.1.150, 4.2.1.17). Catalysed by enoyl-CoA hydratase: ABE28_005120; short-chain-enoyl-CoA hydratase: ABE28_005145, ABE28_006850, ABE28_011000.
- (S)-2-Methylbutanoyl-CoA <=> 2-Methylbut-2-enoyl-CoA. (S)-2-Methylbutanoyl-CoA + Acceptor <=> 2-Methylbut-2-enoyl-CoA + Reduced acceptor (R03172, EC 1.3.8.1, 1.3.8.7). Catalysed by butyryl-CoA dehydrogenase: ABE28_023005; acyl-CoA dehydrogenase: ABE28_003570, ABE28_006825, ABE28_010785.
- Links (S)-2-Methylbutanoyl-CoA and CoA. (S)-2-Methylbutanoyl-CoA + Enzyme N6-(dihydrolipoyl)lysine <=> CoA + [Dihydrolipoyllysine-residue (2-methylpropanoyl)transferase] S-(2-methylbutanoyl)dihydrolipoyllysine (R03174, EC 2.3.1.168). Catalysed by 2-oxoisovalerate dehydrogenase E2 component (dihydrolipoyl transacylase): ABE28_005385, ABE28_014855.
- (S,S)-Butane-2,3-diol <=> (S)-Acetoin. (S,S)-Butane-2,3-diol + NAD+ <=> (S)-Acetoin + NADH + H+ (R03707, EC 1.1.1.76). Catalysed by meso-butanediol dehydrogenase / (S,S)-butanediol dehydrogenase / diacetyl reductase: ABE28_006870.
- 5-Phosphoribosylamine <=> 5'-Phosphoribosylglycinamide. ATP + 5-Phosphoribosylamine + Glycine <=> ADP + Orthophosphate + 5'-Phosphoribosylglycinamide (R04144, EC 6.3.4.13). Catalysed by phosphoribosylamine---glycine ligase: ABE28_001940.
- 5'-Phosphoribosylglycinamide <=> 5'-Phosphoribosyl-N-formylglycinamide. 10-Formyltetrahydrofolate + 5'-Phosphoribosylglycinamide <=> Tetrahydrofolate + 5'-Phosphoribosyl-N-formylglycinamide (R04325, EC 2.1.2.2). Catalysed by phosphoribosylglycinamide formyltransferase 1: ABE28_001930.
- 5'-Phosphoribosyl-N-formylglycinamide <=> 2-(Formamido)-N1-(5'-phosphoribosyl)acetamidine. ATP + 5'-Phosphoribosyl-N-formylglycinamide + L-Glutamine + H2O <=> ADP + Orthophosphate + 2-(Formamido)-N1-(5'-phosphoribosyl)acetamidine + L-Glutamate (R04463, EC 6.3.5.3). Catalysed by phosphoribosylformylglycinamidine synthase subunit PurS: ABE28_001905; phosphoribosylformylglycinamidine synthase subunit PurQ / glutaminase: ABE28_001910; phosphoribosylformylglycinamidine synthase subunit PurL: ABE28_001915.
- 2-(Formamido)-N1-(5'-phosphoribosyl)acetamidine <=> Aminoimidazole ribotide. ATP + 2-(Formamido)-N1-(5'-phosphoribosyl)acetamidine <=> ADP + Orthophosphate + Aminoimidazole ribotide (R04208, EC 6.3.3.1). Catalysed by phosphoribosylformylglycinamidine cyclo-ligase: ABE28_001925.
- Aminoimidazole ribotide <=> 5-Carboxyamino-1-(5-phospho-D-ribosyl)imidazole. ATP + Aminoimidazole ribotide + HCO3- <=> ADP + Orthophosphate + 5-Carboxyamino-1-(5-phospho-D-ribosyl)imidazole (R07404, EC 6.3.4.18). Catalysed by 5-(carboxyamino)imidazole ribonucleotide synthase: ABE28_001890.
- 5-Carboxyamino-1-(5-phospho-D-ribosyl)imidazole <=> 1-(5-Phospho-D-ribosyl)-5-amino-4-imidazolecarboxylate (R07405, EC 5.4.99.18). Catalysed by 5-(carboxyamino)imidazole ribonucleotide mutase: ABE28_001885.
- 1-(5-Phospho-D-ribosyl)-5-amino-4-imidazolecarboxylate <=> 1-(5'-Phosphoribosyl)-5-amino-4-(N-succinocarboxamide)-imidazole. ATP + 1-(5-Phospho-D-ribosyl)-5-amino-4-imidazolecarboxylate + L-Aspartate <=> ADP + Orthophosphate + 1-(5'-Phosphoribosyl)-5-amino-4-(N-succinocarboxamide)-imidazole (R04591, EC 6.3.2.6). Catalysed by phosphoribosylaminoimidazole-succinocarboxamide synthase: ABE28_001900.
- 1-(5'-Phosphoribosyl)-5-amino-4-(N-succinocarboxamide)-imidazole <=> 1-(5'-Phosphoribosyl)-5-amino-4-imidazolecarboxamide. 1-(5'-Phosphoribosyl)-5-amino-4-(N-succinocarboxamide)-imidazole <=> Fumarate + 1-(5'-Phosphoribosyl)-5-amino-4-imidazolecarboxamide (R04559, EC 4.3.2.2). Catalysed by adenylosuccinate lyase: ABE28_001895.
- 1-(5'-Phosphoribosyl)-5-amino-4-imidazolecarboxamide <=> 1-(5'-Phosphoribosyl)-5-formamido-4-imidazolecarboxamide. 10-Formyltetrahydrofolate + 1-(5'-Phosphoribosyl)-5-amino-4-imidazolecarboxamide <=> Tetrahydrofolate + 1-(5'-Phosphoribosyl)-5-formamido-4-imidazolecarboxamide (R04560, EC 2.1.2.3). Catalysed by phosphoribosylaminoimidazolecarboxamide formyltransferase / IMP cyclohydrolase: ABE28_001935.
- 5'-Phosphoribosylglycinamide <=> 5'-Phosphoribosyl-N-formylglycinamide. Formate + ATP + 5'-Phosphoribosylglycinamide <=> ADP + Orthophosphate + 5'-Phosphoribosyl-N-formylglycinamide (R06974, EC 6.3.1.21). Catalysed by phosphoribosylglycinamide formyltransferase 2: ABE28_021170.
- (2S,3S)-3-Hydroxy-2-methylbutanoyl-CoA <=> 2-Methylacetoacetyl-CoA. (2S,3S)-3-Hydroxy-2-methylbutanoyl-CoA + NAD+ <=> 2-Methylacetoacetyl-CoA + NADH + H+ (R04203, EC 1.1.1.35). Catalysed by 3-hydroxyacyl-CoA dehydrogenase: ABE28_002795.
- (2S,3S)-3-Hydroxy-2-methylbutanoyl-CoA <=> 2-Methylbut-2-enoyl-CoA. (2S,3S)-3-Hydroxy-2-methylbutanoyl-CoA <=> 2-Methylbut-2-enoyl-CoA + H2O (R04204, EC 4.2.1.17). Catalysed by enoyl-CoA hydratase: ABE28_005120.
- N6-Acetyl-LL-2,6-diaminoheptanedioate <=> N-Acetyl-L-2-amino-6-oxopimelate. N6-Acetyl-LL-2,6-diaminoheptanedioate + 2-Oxoglutarate <=> N-Acetyl-L-2-amino-6-oxopimelate + L-Glutamate (R04467, EC 2.6.1.-). Catalysed by aminotransferase: ABE28_007005.
- 2-Octaprenyl-6-methoxy-1,4-benzoquinone <=> 2-Octaprenyl-3-methyl-6-methoxy-1,4-benzoquinone. 2-Octaprenyl-6-methoxy-1,4-benzoquinone + S-Adenosyl-L-methionine <=> 2-Octaprenyl-3-methyl-6-methoxy-1,4-benzoquinone + S-Adenosyl-L-homocysteine (R04990). Catalysed by demethylmenaquinone methyltransferase / 2-methoxy-6-polyprenyl-1,4-benzoquinol methylase: ABE28_014275.
- meso-2,3-Butanediol <=> (R)-Acetoin. meso-2,3-Butanediol + NAD+ <=> (R)-Acetoin + NADH + H+ (R10505, EC 1.1.1.-). Catalysed by meso-butanediol dehydrogenase / (S,S)-butanediol dehydrogenase / diacetyl reductase: ABE28_006870.
- Links Sinigrin and Sinigrin-6-phosphate. Sinigrin + Protein N(pi)-phospho-L-histidine <=> Sinigrin-6-phosphate + Protein histidine (R13791, EC 2.7.1.-). Catalysed by beta-glucoside PTS system EIICBA component: ABE28_004390, ABE28_023920.
- UDP-glucose <=> D-Glucose 1-phosphate. UTP + D-Glucose 1-phosphate <=> Diphosphate + UDP-glucose (R00289, EC 2.7.7.9). Catalysed by UTP--glucose-1-phosphate uridylyltransferase: ABE28_015880, ABE28_020210.
- UDP-glucose <=> Amylose. UDP-glucose + Amylose <=> UDP + Amylose (R00292, EC 2.4.1.11). Catalysed by glycogen synthase: ABE28_022535.
- D-Fructose <=> D-Fructose 6-phosphate. ATP + D-Fructose <=> ADP + D-Fructose 6-phosphate (R00760, EC 2.7.1.4). Catalysed by fructokinase: ABE28_011640.
- Sucrose <=> D-Fructose. Sucrose + H2O <=> D-Fructose + D-Glucose (R00801, EC 3.2.1.20, 3.2.1.26). Catalysed by alpha-glucosidase: ABE28_005945; beta-fructofuranosidase: ABE28_011620, ABE28_011645.
- (S)-3-Methyl-2-oxopentanoic acid + Enzyme N6-(lipoyl)lysine <=> [Dihydrolipoyllysine-residue (2-methylpropanoyl)transferase] S-(2-methylbutanoyl)dihydrolipoyllysine + CO2 (R04225, EC 1.2.4.4). Catalysed by 2-oxoisovalerate dehydrogenase E1 component subunit alpha: ABE28_005375, ABE28_010430, ABE28_014865; 2-oxoisovalerate dehydrogenase E1 component subunit beta: ABE28_005380, ABE28_010435, ABE28_014860.
- Prephytoene diphosphate <=> all-trans-Phytoene + Diphosphate (R07270, EC 2.5.1.32). Catalysed by 15-cis-phytoene synthase: ABE28_013815.
- Enzyme N6-(dihydrolipoyl)lysine + NAD+ <=> Enzyme N6-(lipoyl)lysine + NADH + H+ (R07618, EC 1.8.1.4). Catalysed by dihydrolipoyl dehydrogenase: ABE28_005390, ABE28_007160, ABE28_014870.
- Sinigrin-6-phosphate + H2O <=> Allyl isothiocyanate + Sulfate + D-Glucose 6-phosphate (R13792, EC 3.2.1.86). Catalysed by 6-phospho-beta-glucosidase: ABE28_004385, ABE28_011600, ABE28_023915.

## Other genes on the map
- ABE28_012715: nitric oxide synthase [K00491; EC 1.14.14.47]
- ABE28_007780: phosphate acyltransferase [K03621; EC 2.3.1.274]
- ABE28_020240: hypothetical protein [K23989; EC 3.2.1.96]

## Modules complete in this genome
- Valine/isoleucine biosynthesis, pyruvate => valine / 2-oxobutanoate => isoleucine (M00019)
- Cysteine biosynthesis, serine => cysteine (M00021)
- Shikimate pathway, phosphoenolpyruvate + erythrose-4P => chorismate (M00022)
- Tryptophan biosynthesis, chorismate => tryptophan (M00023)
- C10-C20 isoprenoid biosynthesis, bacteria (M00364)
- Histidine biosynthesis, PRPP => histidine (M00026)
- Glyoxylate cycle (M00012)
- Menaquinone biosynthesis, chorismate (+ polyprenyl-PP) => menaquinol (M00116)
- Pantothenate biosynthesis, valine/L-aspartate => pantothenate (M00119)
- Threonine biosynthesis, aspartate => homoserine => threonine (M00018)
- C5 isoprenoid biosynthesis, non-mevalonate pathway (M00096)
- Lycopene biosynthesis, geranylgeranyl-PP => lycopene (M00097)
- Leucine biosynthesis, 2-oxoisovalerate => 2-oxoisocaproate (M00432)
- Siroheme biosynthesis, glutamyl-tRNA => siroheme (M00846)
- Bacilysin biosynthesis, prephenate => bacilysin (M00787)
